Alanine, aspartate and glutamate metabolism in Desulfovibrio piger ATCC 29098
Subsystem of . (ModelSEED/MicrobiomeNotebooks), a genome-scale metabolic model of Desulfovibrio piger ATCC 29098. It holds 16 reactions and 21 genes.
The model file names no subsystems; reactions are grouped by the subsystem or pathway that their identifiers have in BiGG, VMH, KEGG or MetaCyc, so a group may be only a fragment of its pathway.

- H2O + 2 ATP + CO2 + NH3 => 2 ADP + Phosphate + 3 H+ + Carbamoylphosphate in the cytosol. Carbon-dioxide:ammonia ligase (ADP-forming,carbamate-phosphorylating) (EC 6.3.4.16, 6.3.4.16-), encoded by OLCEDN_03165.
- L-Alanine + Glyoxalate => Pyruvate + Glycine in the cytosol. L-Alanine:glyoxylate aminotransferase (EC 2.6.1.44), no gene assigned.
- 2-Oxoglutarate + L-Alanine <=> Pyruvate + L-Glutamate in the cytosol. L-Alanine:2-oxoglutarate aminotransferase (EC 2.6.1.2), encoded by OLCEDN_10950.
- L-Glutamine + D-fructose-6-phosphate <=> L-Glutamate + D-Glucosamine phosphate in the cytosol. L-glutamine:D-fructose-6-phosphate isomerase (deaminating) (EC 2.6.1.16), encoded by OLCEDN_11360.
- ATP + NH3 + L-Glutamate => ADP + Phosphate + L-Glutamine + H+ in the cytosol. L-Glutamate:ammonia ligase (ADP-forming) (EC 6.3.1.2), encoded by OLCEDN_03385 or OLCEDN_04120 or OLCEDN_03385 or OLCEDN_04120.
- H2O + ATP + L-Aspartate + L-Glutamine => PPi + AMP + L-Glutamate + 2 H+ + L-Asparagine in the cytosol. L-aspartate:L-glutamine amido-ligase (AMP-forming) (EC 6.3.5.4), encoded by OLCEDN_09720.
- H2O + NADP + L-Glutamate <=> NADPH + NH3 + 2-Oxoglutarate + H+ in the cytosol. L-Glutamate:NADP+ oxidoreductase (deaminating) (EC 1.4.1.3, 1.4.1.4), encoded by OLCEDN_05580 or OLCEDN_03380.
- 2-Oxoglutarate + L-Aspartate <=> L-Glutamate + Oxaloacetate in the cytosol. L-Aspartate:2-oxoglutarate aminotransferase (EC 2.6.1.1), encoded by OLCEDN_00790 or OLCEDN_05730 or OLCEDN_11470 or OLCEDN_11900 or OLCEDN_11900.
- NADP + 2 L-Glutamate <=> NADPH + 2-Oxoglutarate + L-Glutamine + H+ in the cytosol. L-Glutamate:NADP+ oxidoreductase (transaminating) (EC 1.4.1.13), encoded by OLCEDN_03380.
- H2O + L-Glutamine => NH3 + L-Glutamate in the cytosol. L-Glutamine amidohydrolase (EC 3.5.1.2, 3.5.1.38, 6.3.5.4), encoded by OLCEDN_02510 and OLCEDN_02515 and OLCEDN_01235.
- H2O + L-Asparagine => NH3 + L-Aspartate in the cytosol. L-Asparagine amidohydrolase (EC 3.5.1.1, 3.5.1.38), encoded by OLCEDN_02700.
- H2O + O2 + L-Aspartate => NH3 + H2O2 + Oxaloacetate in the cytosol. L-Aspartic acid:oxygen oxidoreductase (deaminating) (EC 1.4.3.16, 1.4.3.2), encoded by OLCEDN_06985.
- L-Aspartate <=> D-Aspartate in the cytosol. aspartate racemase (EC 5.1.1.13), encoded by OLCEDN_08795.
- ATP + L-Aspartate + Citrulline => PPi + AMP + 2 H+ + L-Argininosuccinate in the cytosol. L-Citrulline:L-aspartate ligase (AMP-forming) (EC 6.3.4.5), encoded by OLCEDN_02505.
- L-Argininosuccinate <=> L-Arginine + Fumarate in the cytosol. 2-(Nomega-L-arginino)succinate arginine-lyase (fumarate-forming) (EC 4.3.2.1), encoded by OLCEDN_02500.
- L-Aspartate <=> NH3 + Fumarate in the cytosol. L-Aspartate ammonia-lyase (EC 3.5.1.38, 4.3.1.1), encoded by OLCEDN_04365.

Genes: OLCEDN_06985, OLCEDN_09720, OLCEDN_10950, OLCEDN_02500, OLCEDN_11360, OLCEDN_08795, OLCEDN_03385, OLCEDN_04120, OLCEDN_03165, OLCEDN_02510, OLCEDN_02515, OLCEDN_01235, OLCEDN_05580, OLCEDN_03380, OLCEDN_00790, OLCEDN_05730, OLCEDN_11470, OLCEDN_11900, OLCEDN_02505, OLCEDN_02700, OLCEDN_04365